Fatty acid metabolism - Chlamydia trachomatis Ia/SotonIa1
KEGG pathway ctrh01212
Organism: Chlamydia trachomatis Ia/SotonIa1 (Prokaryotes > Bacteria > Chlamydiota > Chlamydia)
Derived from the reference map by orthology, which does not show that the pathway is active here.
Class: Pathway map

Fatty acid biosynthesis, elongation (module M00083, complete in this genome):
1) Acetyl-[acyl-carrier protein] + Malonyl-[acyl-carrier protein] => Acetoacetyl-[acp]. Acetyl-[acyl-carrier protein] + Malonyl-[acyl-carrier protein] <=> Acetoacetyl-[acp] + CO2 + Acyl-carrier protein (R04355, EC 2.3.1.179). Catalysed by 3-oxoacyl-[acyl-carrier-protein] synthase II: SOTONIA1_00826.
2) Acetoacetyl-[acp] => (3R)-3-Hydroxybutanoyl-[acyl-carrier protein]. (3R)-3-Hydroxybutanoyl-[acyl-carrier protein] + NADP+ <=> Acetoacetyl-[acp] + NADPH + H+ (R04533, EC 1.1.1.100). Catalysed by 3-oxoacyl-[acyl-carrier protein] reductase: SOTONIA1_00248.
3) (3R)-3-Hydroxybutanoyl-[acyl-carrier protein] => But-2-enoyl-[acyl-carrier protein]. (3R)-3-Hydroxybutanoyl-[acyl-carrier protein] <=> But-2-enoyl-[acyl-carrier protein] + H2O (R04428, EC 4.2.1.59). Catalysed by 3-hydroxyacyl-[acyl-carrier-protein] dehydratase: SOTONIA1_00566.
4) But-2-enoyl-[acyl-carrier protein] => Butyryl-[acp]. Butyryl-[acp] + NAD+ <=> But-2-enoyl-[acyl-carrier protein] + NADH + H+ (R04429, EC 1.3.1.9). Catalysed by enoyl-[acyl-carrier protein] reductase I: SOTONIA1_00106. Alternatively: Butyryl-[acp] + NADP+ <=> But-2-enoyl-[acyl-carrier protein] + NADPH + H+ (R04430, EC 1.3.1.10). Catalysed by enoyl-[acyl-carrier protein] reductase I: SOTONIA1_00106.
5) Butyryl-[acp] + Malonyl-[acyl-carrier protein] => 3-Oxohexanoyl-[acp]. Butyryl-[acp] + Malonyl-[acyl-carrier protein] <=> 3-Oxohexanoyl-[acp] + CO2 + Acyl-carrier protein (R04952, EC 2.3.1.179). Catalysed by 3-oxoacyl-[acyl-carrier-protein] synthase II: SOTONIA1_00826.
6) 3-Oxohexanoyl-[acp] => (3R)-3-Hydroxyhexanoyl-[acyl-carrier protein]. (3R)-3-Hydroxyhexanoyl-[acyl-carrier protein] + NADP+ <=> 3-Oxohexanoyl-[acp] + NADPH + H+ (R04953, EC 1.1.1.100). Catalysed by 3-oxoacyl-[acyl-carrier protein] reductase: SOTONIA1_00248.
7) (3R)-3-Hydroxyhexanoyl-[acyl-carrier protein] => trans-Hex-2-enoyl-[acp]. (3R)-3-Hydroxyhexanoyl-[acyl-carrier protein] <=> trans-Hex-2-enoyl-[acp] + H2O (R04954, EC 4.2.1.59). Catalysed by 3-hydroxyacyl-[acyl-carrier-protein] dehydratase: SOTONIA1_00566.
8) trans-Hex-2-enoyl-[acp] => Hexanoyl-[acp]. Hexanoyl-[acp] + NAD+ <=> trans-Hex-2-enoyl-[acp] + NADH + H+ (R04955, EC 1.3.1.9). Catalysed by enoyl-[acyl-carrier protein] reductase I: SOTONIA1_00106. Alternatively: Hexanoyl-[acp] + NADP+ <=> trans-Hex-2-enoyl-[acp] + NADPH + H+ (R04956, EC 1.3.1.10). Catalysed by enoyl-[acyl-carrier protein] reductase I: SOTONIA1_00106.
9) Hexanoyl-[acp] + Malonyl-[acyl-carrier protein] => 3-Oxooctanoyl-[acp]. Hexanoyl-[acp] + Malonyl-[acyl-carrier protein] <=> 3-Oxooctanoyl-[acp] + CO2 + Acyl-carrier protein (R04957, EC 2.3.1.179). Catalysed by 3-oxoacyl-[acyl-carrier-protein] synthase II: SOTONIA1_00826.
10) 3-Oxooctanoyl-[acp] => (3R)-3-Hydroxyoctanoyl-[acyl-carrier protein]. (3R)-3-Hydroxyoctanoyl-[acyl-carrier protein] + NADP+ <=> 3-Oxooctanoyl-[acp] + NADPH + H+ (R04536, EC 1.1.1.100). Catalysed by 3-oxoacyl-[acyl-carrier protein] reductase: SOTONIA1_00248.
11) (3R)-3-Hydroxyoctanoyl-[acyl-carrier protein] => trans-Oct-2-enoyl-[acp]. (3R)-3-Hydroxyoctanoyl-[acyl-carrier protein] <=> trans-Oct-2-enoyl-[acp] + H2O (R04537, EC 4.2.1.59). Catalysed by 3-hydroxyacyl-[acyl-carrier-protein] dehydratase: SOTONIA1_00566.
12) trans-Oct-2-enoyl-[acp] => Octanoyl-[acp]. Octanoyl-[acp] + NAD+ <=> trans-Oct-2-enoyl-[acp] + NADH + H+ (R04958, EC 1.3.1.9). Catalysed by enoyl-[acyl-carrier protein] reductase I: SOTONIA1_00106. Alternatively: Octanoyl-[acp] + NADP+ <=> trans-Oct-2-enoyl-[acp] + NADPH + H+ (R04959, EC 1.3.1.10). Catalysed by enoyl-[acyl-carrier protein] reductase I: SOTONIA1_00106.
13) Octanoyl-[acp] + Malonyl-[acyl-carrier protein] => 3-Oxodecanoyl-[acp]. Octanoyl-[acp] + Malonyl-[acyl-carrier protein] <=> 3-Oxodecanoyl-[acp] + CO2 + Acyl-carrier protein (R04960, EC 2.3.1.179). Catalysed by 3-oxoacyl-[acyl-carrier-protein] synthase II: SOTONIA1_00826.
14) 3-Oxodecanoyl-[acp] => (3R)-3-Hydroxydecanoyl-[acyl-carrier protein]. (3R)-3-Hydroxydecanoyl-[acyl-carrier protein] + NADP+ <=> 3-Oxodecanoyl-[acp] + NADPH (R04534, EC 1.1.1.100). Catalysed by 3-oxoacyl-[acyl-carrier protein] reductase: SOTONIA1_00248.
15) (3R)-3-Hydroxydecanoyl-[acyl-carrier protein] => trans-Dec-2-enoyl-[acp]. (3R)-3-Hydroxydecanoyl-[acyl-carrier protein] <=> trans-Dec-2-enoyl-[acp] + H2O (R04535, EC 4.2.1.59). Catalysed by 3-hydroxyacyl-[acyl-carrier-protein] dehydratase: SOTONIA1_00566.
16) trans-Dec-2-enoyl-[acp] => Decanoyl-[acp]. Decanoyl-[acp] + NAD+ <=> trans-Dec-2-enoyl-[acp] + NADH + H+ (R04961, EC 1.3.1.9). Catalysed by enoyl-[acyl-carrier protein] reductase I: SOTONIA1_00106. Alternatively: Decanoyl-[acp] + NADP+ <=> trans-Dec-2-enoyl-[acp] + NADPH + H+ (R04962, EC 1.3.1.10). Catalysed by enoyl-[acyl-carrier protein] reductase I: SOTONIA1_00106.
17) Decanoyl-[acp] + Malonyl-[acyl-carrier protein] => 3-Oxododecanoyl-[acp]. Decanoyl-[acp] + Malonyl-[acyl-carrier protein] <=> 3-Oxododecanoyl-[acp] + CO2 + Acyl-carrier protein (R04963, EC 2.3.1.179). Catalysed by 3-oxoacyl-[acyl-carrier-protein] synthase II: SOTONIA1_00826.
18) 3-Oxododecanoyl-[acp] => (3R)-3-Hydroxydodecanoyl-[acyl-carrier protein]. (3R)-3-Hydroxydodecanoyl-[acyl-carrier protein] + NADP+ <=> 3-Oxododecanoyl-[acp] + NADPH + H+ (R04964, EC 1.1.1.100). Catalysed by 3-oxoacyl-[acyl-carrier protein] reductase: SOTONIA1_00248.
19) (3R)-3-Hydroxydodecanoyl-[acyl-carrier protein] => trans-Dodec-2-enoyl-[acp]. (3R)-3-Hydroxydodecanoyl-[acyl-carrier protein] <=> trans-Dodec-2-enoyl-[acp] + H2O (R04965, EC 4.2.1.59). Catalysed by 3-hydroxyacyl-[acyl-carrier-protein] dehydratase: SOTONIA1_00566.
20) trans-Dodec-2-enoyl-[acp] => Dodecanoyl-[acyl-carrier protein]. Dodecanoyl-[acyl-carrier protein] + NAD+ <=> trans-Dodec-2-enoyl-[acp] + NADH + H+ (R04724, EC 1.3.1.9). Catalysed by enoyl-[acyl-carrier protein] reductase I: SOTONIA1_00106. Alternatively: Dodecanoyl-[acyl-carrier protein] + NADP+ <=> trans-Dodec-2-enoyl-[acp] + NADPH + H+ (R04725, EC 1.3.1.10). Catalysed by enoyl-[acyl-carrier protein] reductase I: SOTONIA1_00106.
21) Dodecanoyl-[acyl-carrier protein] + Malonyl-[acyl-carrier protein] => 3-Oxotetradecanoyl-[acp]. Dodecanoyl-[acyl-carrier protein] + Malonyl-[acyl-carrier protein] <=> 3-Oxotetradecanoyl-[acp] + CO2 + Acyl-carrier protein (R04726, EC 2.3.1.179). Catalysed by 3-oxoacyl-[acyl-carrier-protein] synthase II: SOTONIA1_00826.
22) 3-Oxotetradecanoyl-[acp] => (3R)-3-Hydroxytetradecanoyl-[acyl-carrier protein]. (3R)-3-Hydroxytetradecanoyl-[acyl-carrier protein] + NADP+ <=> 3-Oxotetradecanoyl-[acp] + NADPH + H+ (R04566, EC 1.1.1.100). Catalysed by 3-oxoacyl-[acyl-carrier protein] reductase: SOTONIA1_00248.
23) (3R)-3-Hydroxytetradecanoyl-[acyl-carrier protein] => trans-Tetradec-2-enoyl-[acp]. (3R)-3-Hydroxytetradecanoyl-[acyl-carrier protein] <=> trans-Tetradec-2-enoyl-[acp] + H2O (R04568, EC 4.2.1.59). Catalysed by 3-hydroxyacyl-[acyl-carrier-protein] dehydratase: SOTONIA1_00566.
24) trans-Tetradec-2-enoyl-[acp] => Tetradecanoyl-[acp]. Tetradecanoyl-[acp] + NAD+ <=> trans-Tetradec-2-enoyl-[acp] + NADH + H+ (R04966, EC 1.3.1.9). Catalysed by enoyl-[acyl-carrier protein] reductase I: SOTONIA1_00106. Alternatively: Tetradecanoyl-[acp] + NADP+ <=> trans-Tetradec-2-enoyl-[acp] + NADPH + H+ (R04967, EC 1.3.1.10). Catalysed by enoyl-[acyl-carrier protein] reductase I: SOTONIA1_00106.
25) Tetradecanoyl-[acp] + Malonyl-[acyl-carrier protein] => 3-Oxohexadecanoyl-[acp]. Tetradecanoyl-[acp] + Malonyl-[acyl-carrier protein] <=> 3-Oxohexadecanoyl-[acp] + CO2 + Acyl-carrier protein (R04968, EC 2.3.1.179). Catalysed by 3-oxoacyl-[acyl-carrier-protein] synthase II: SOTONIA1_00826.
26) 3-Oxohexadecanoyl-[acp] => (3R)-3-Hydroxypalmitoyl-[acyl-carrier protein]. (3R)-3-Hydroxypalmitoyl-[acyl-carrier protein] + NADP+ <=> 3-Oxohexadecanoyl-[acp] + NADPH + H+ (R04543, EC 1.1.1.100). Catalysed by 3-oxoacyl-[acyl-carrier protein] reductase: SOTONIA1_00248.
27) (3R)-3-Hydroxypalmitoyl-[acyl-carrier protein] => trans-Hexadec-2-enoyl-[acp]. (3R)-3-Hydroxypalmitoyl-[acyl-carrier protein] <=> trans-Hexadec-2-enoyl-[acp] + H2O (R04544, EC 4.2.1.59). Catalysed by 3-hydroxyacyl-[acyl-carrier-protein] dehydratase: SOTONIA1_00566.
28) trans-Hexadec-2-enoyl-[acp] => Hexadecanoyl-[acp]. Hexadecanoyl-[acp] + NAD+ <=> trans-Hexadec-2-enoyl-[acp] + NADH + H+ (R04969, EC 1.3.1.9). Catalysed by enoyl-[acyl-carrier protein] reductase I: SOTONIA1_00106. Alternatively: Hexadecanoyl-[acp] + NADP+ <=> trans-Hexadec-2-enoyl-[acp] + NADPH + H+ (R04970, EC 1.3.1.10). Catalysed by enoyl-[acyl-carrier protein] reductase I: SOTONIA1_00106.

Fatty acid biosynthesis, initiation (module M00082, complete in this genome):
1) Acetyl-CoA => Malonyl-CoA. ATP + Acetyl-CoA + HCO3- <=> ADP + Orthophosphate + Malonyl-CoA (R00742, EC 6.4.1.2). Catalysed by acetyl-CoA carboxylase, biotin carboxylase subunit: SOTONIA1_00126; acetyl-CoA carboxylase carboxyl transferase subunit alpha: SOTONIA1_00276; acetyl-CoA carboxylase carboxyl transferase subunit beta: SOTONIA1_00304; acetyl-CoA carboxylase biotin carboxyl carrier protein: SOTONIA1_00125.
2) Malonyl-CoA => Malonyl-[acyl-carrier protein]. Malonyl-CoA + Acyl-carrier protein <=> CoA + Malonyl-[acyl-carrier protein] (R01626, EC 2.3.1.39). Catalysed by [acyl-carrier-protein] S-malonyltransferase: SOTONIA1_00249.
3) From the substrate of step 1: Acetyl-CoA => Acetyl-[acyl-carrier protein]. Reaction R01624. No gene is listed for this step.
4) Acetyl-[acyl-carrier protein] + Malonyl-[acyl-carrier protein] => Acetoacetyl-[acp]. Reaction R04355 (SOTONIA1_00826), as in step 1 of module M00083.
Alternative to steps 3-4: Acetyl-CoA + Malonyl-[acyl-carrier protein] => Acetoacetyl-[acp]. Acetyl-CoA + Malonyl-[acyl-carrier protein] <=> Acetoacetyl-[acp] + CoA + CO2 (R10707, EC 2.3.1.180). Catalysed by 3-oxoacyl-[acyl-carrier-protein] synthase III: SOTONIA1_00250.

Further reactions:
Hexadecanoyl-[acp] => 3-Oxostearoyl-[acp]. Hexadecanoyl-[acp] + Malonyl-[acyl-carrier protein] <=> 3-Oxostearoyl-[acp] + Acyl-carrier protein + CO2 (R07762, EC 2.3.1.179). Catalysed by 3-oxoacyl-[acyl-carrier-protein] synthase II: SOTONIA1_00826.
3-Oxostearoyl-[acp] => (3R)-3-Hydroxyoctadecanoyl-[acyl-carrier protein]. 3-Oxostearoyl-[acp] + NADPH + H+ <=> (3R)-3-Hydroxyoctadecanoyl-[acyl-carrier protein] + NADP+ (R07763, EC 1.1.1.100). Catalysed by 3-oxoacyl-[acyl-carrier protein] reductase: SOTONIA1_00248.
(3R)-3-Hydroxyoctadecanoyl-[acyl-carrier protein] => (2E)-Octadecenoyl-[acp]. (3R)-3-Hydroxyoctadecanoyl-[acyl-carrier protein] <=> (2E)-Octadecenoyl-[acp] + H2O (R07764, EC 2.3.1.-, 4.2.1.-). Catalysed by 3-hydroxyacyl-[acyl-carrier-protein] dehydratase: SOTONIA1_00566.
(2E)-Octadecenoyl-[acp] => Octadecanoyl-[acyl-carrier protein]. (2E)-Octadecenoyl-[acp] + NADH + H+ <=> Octadecanoyl-[acyl-carrier protein] + NAD+ (R07765, EC 1.3.1.9). Catalysed by enoyl-[acyl-carrier protein] reductase I: SOTONIA1_00106.

Modules complete in this genome:
Fatty acid biosynthesis, initiation (M00082)
Fatty acid biosynthesis, elongation (M00083)

Related pathways:
Citrate cycle (TCA cycle)
